A KEGG organism pathway
Organism: Azospirillum sp. TSH58 (Prokaryotes > Bacteria > Alphaproteobacteria > Azospirillum)
Genes are placed on KEGG's reference pathway by orthology. The organism may not use every step.
Only part of this genome's gene assignments is listed here.

Reaction sequence 1:
(1) Acetyl-[acyl-carrier protein] + Malonyl-[acyl-carrier protein] => Acetoacetyl-[acp]. Acetyl-[acyl-carrier protein] + Malonyl-[acyl-carrier protein] <=> Acetoacetyl-[acp] + CO2 + Acyl-carrier protein (R04355, EC 2.3.1.179). Catalysed by 3-oxoacyl-[acyl-carrier-protein] synthase II: fabF (TSH58p_04065).
(2) Acetoacetyl-[acp] <=> (3R)-3-Hydroxybutanoyl-[acyl-carrier protein]. (3R)-3-Hydroxybutanoyl-[acyl-carrier protein] + NADP+ <=> Acetoacetyl-[acp] + NADPH + H+ (R04533, EC 1.1.1.100). Catalysed by 3-oxoacyl-[acyl-carrier protein] reductase: TSH58p_00025, TSH58p_00695, TSH58p_01010, TSH58p_03385, TSH58p_04055, fabG (TSH58p_19340), TSH58p_25785, TSH58p_28385, TSH58p_29150, TSH58p_29220, TSH58p_31900.
(3) (3R)-3-Hydroxybutanoyl-[acyl-carrier protein] <=> But-2-enoyl-[acyl-carrier protein]. (3R)-3-Hydroxybutanoyl-[acyl-carrier protein] <=> But-2-enoyl-[acyl-carrier protein] + H2O (R04428, EC 4.2.1.59). Catalysed by 3-hydroxyacyl-[acyl-carrier-protein] dehydratase: fabZ (TSH58p_05720).
(4) But-2-enoyl-[acyl-carrier protein] <=> Butyryl-[acp]. Butyryl-[acp] + NAD+ <=> But-2-enoyl-[acyl-carrier protein] + NADH + H+ (R04429, EC 1.3.1.9). Catalysed by enoyl-[acyl-carrier protein] reductase I: TSH58p_04960, TSH58p_15895. Alternatively: Butyryl-[acp] + NADP+ <=> But-2-enoyl-[acyl-carrier protein] + NADPH + H+ (R04430, EC 1.3.1.10). Catalysed by enoyl-[acyl-carrier protein] reductase I: TSH58p_04960, TSH58p_15895.
(5) Butyryl-[acp] + Malonyl-[acyl-carrier protein] => 3-Oxohexanoyl-[acp]. Butyryl-[acp] + Malonyl-[acyl-carrier protein] <=> 3-Oxohexanoyl-[acp] + CO2 + Acyl-carrier protein (R04952, EC 2.3.1.179). Catalysed by 3-oxoacyl-[acyl-carrier-protein] synthase II: fabF.
(6) 3-Oxohexanoyl-[acp] <=> (3R)-3-Hydroxyhexanoyl-[acyl-carrier protein]. (3R)-3-Hydroxyhexanoyl-[acyl-carrier protein] + NADP+ <=> 3-Oxohexanoyl-[acp] + NADPH + H+ (R04953, EC 1.1.1.100). Catalysed by 3-oxoacyl-[acyl-carrier protein] reductase: TSH58p_00025, TSH58p_00695, TSH58p_01010, TSH58p_03385, TSH58p_04055, fabG, TSH58p_25785, TSH58p_28385, TSH58p_29150, TSH58p_29220, TSH58p_31900.
(7) (3R)-3-Hydroxyhexanoyl-[acyl-carrier protein] <=> trans-Hex-2-enoyl-[acp]. (3R)-3-Hydroxyhexanoyl-[acyl-carrier protein] <=> trans-Hex-2-enoyl-[acp] + H2O (R04954, EC 4.2.1.59). Catalysed by 3-hydroxyacyl-[acyl-carrier-protein] dehydratase: fabZ.
(8) trans-Hex-2-enoyl-[acp] <=> Hexanoyl-[acp]. Hexanoyl-[acp] + NAD+ <=> trans-Hex-2-enoyl-[acp] + NADH + H+ (R04955, EC 1.3.1.9). Catalysed by enoyl-[acyl-carrier protein] reductase I: TSH58p_04960, TSH58p_15895. Alternatively: Hexanoyl-[acp] + NADP+ <=> trans-Hex-2-enoyl-[acp] + NADPH + H+ (R04956, EC 1.3.1.10). Catalysed by enoyl-[acyl-carrier protein] reductase I: TSH58p_04960, TSH58p_15895.
(9) Hexanoyl-[acp] + Malonyl-[acyl-carrier protein] => 3-Oxooctanoyl-[acp]. Hexanoyl-[acp] + Malonyl-[acyl-carrier protein] <=> 3-Oxooctanoyl-[acp] + CO2 + Acyl-carrier protein (R04957, EC 2.3.1.179). Catalysed by 3-oxoacyl-[acyl-carrier-protein] synthase II: fabF.
(10) 3-Oxooctanoyl-[acp] <=> (3R)-3-Hydroxyoctanoyl-[acyl-carrier protein]. (3R)-3-Hydroxyoctanoyl-[acyl-carrier protein] + NADP+ <=> 3-Oxooctanoyl-[acp] + NADPH + H+ (R04536, EC 1.1.1.100). Catalysed by 3-oxoacyl-[acyl-carrier protein] reductase: TSH58p_00025, TSH58p_00695, TSH58p_01010, TSH58p_03385, TSH58p_04055, fabG, TSH58p_25785, TSH58p_28385, TSH58p_29150, TSH58p_29220, TSH58p_31900.
(11) (3R)-3-Hydroxyoctanoyl-[acyl-carrier protein] <=> trans-Oct-2-enoyl-[acp]. (3R)-3-Hydroxyoctanoyl-[acyl-carrier protein] <=> trans-Oct-2-enoyl-[acp] + H2O (R04537, EC 4.2.1.59). Catalysed by 3-hydroxyacyl-[acyl-carrier-protein] dehydratase: fabZ.
(12) trans-Oct-2-enoyl-[acp] <=> Octanoyl-[acp]. Octanoyl-[acp] + NAD+ <=> trans-Oct-2-enoyl-[acp] + NADH + H+ (R04958, EC 1.3.1.9). Catalysed by enoyl-[acyl-carrier protein] reductase I: TSH58p_04960, TSH58p_15895. Alternatively: Octanoyl-[acp] + NADP+ <=> trans-Oct-2-enoyl-[acp] + NADPH + H+ (R04959, EC 1.3.1.10). Catalysed by enoyl-[acyl-carrier protein] reductase I: TSH58p_04960, TSH58p_15895.
(13) Octanoyl-[acp] + Malonyl-[acyl-carrier protein] => 3-Oxodecanoyl-[acp]. Octanoyl-[acp] + Malonyl-[acyl-carrier protein] <=> 3-Oxodecanoyl-[acp] + CO2 + Acyl-carrier protein (R04960, EC 2.3.1.179). Catalysed by 3-oxoacyl-[acyl-carrier-protein] synthase II: fabF.
(14) 3-Oxodecanoyl-[acp] <=> (3R)-3-Hydroxydecanoyl-[acyl-carrier protein]. (3R)-3-Hydroxydecanoyl-[acyl-carrier protein] + NADP+ <=> 3-Oxodecanoyl-[acp] + NADPH (R04534, EC 1.1.1.100). Catalysed by 3-oxoacyl-[acyl-carrier protein] reductase: TSH58p_00025, TSH58p_00695, TSH58p_01010, TSH58p_03385, TSH58p_04055, fabG, TSH58p_25785, TSH58p_28385, TSH58p_29150, TSH58p_29220, TSH58p_31900.
(15) (3R)-3-Hydroxydecanoyl-[acyl-carrier protein] <=> trans-Dec-2-enoyl-[acp]. (3R)-3-Hydroxydecanoyl-[acyl-carrier protein] <=> trans-Dec-2-enoyl-[acp] + H2O (R04535, EC 4.2.1.59). Catalysed by 3-hydroxyacyl-[acyl-carrier-protein] dehydratase: fabZ.
(16) trans-Dec-2-enoyl-[acp] <=> Decanoyl-[acp]. Decanoyl-[acp] + NAD+ <=> trans-Dec-2-enoyl-[acp] + NADH + H+ (R04961, EC 1.3.1.9). Catalysed by enoyl-[acyl-carrier protein] reductase I: TSH58p_04960, TSH58p_15895. Alternatively: Decanoyl-[acp] + NADP+ <=> trans-Dec-2-enoyl-[acp] + NADPH + H+ (R04962, EC 1.3.1.10). Catalysed by enoyl-[acyl-carrier protein] reductase I: TSH58p_04960, TSH58p_15895.
(17) Decanoyl-[acp] + Malonyl-[acyl-carrier protein] => 3-Oxododecanoyl-[acp]. Decanoyl-[acp] + Malonyl-[acyl-carrier protein] <=> 3-Oxododecanoyl-[acp] + CO2 + Acyl-carrier protein (R04963, EC 2.3.1.179). Catalysed by 3-oxoacyl-[acyl-carrier-protein] synthase II: fabF.
(18) 3-Oxododecanoyl-[acp] <=> (3R)-3-Hydroxydodecanoyl-[acyl-carrier protein]. (3R)-3-Hydroxydodecanoyl-[acyl-carrier protein] + NADP+ <=> 3-Oxododecanoyl-[acp] + NADPH + H+ (R04964, EC 1.1.1.100). Catalysed by 3-oxoacyl-[acyl-carrier protein] reductase: TSH58p_00025, TSH58p_00695, TSH58p_01010, TSH58p_03385, TSH58p_04055, fabG, TSH58p_25785, TSH58p_28385, TSH58p_29150, TSH58p_29220, TSH58p_31900.
(19) (3R)-3-Hydroxydodecanoyl-[acyl-carrier protein] <=> trans-Dodec-2-enoyl-[acp]. (3R)-3-Hydroxydodecanoyl-[acyl-carrier protein] <=> trans-Dodec-2-enoyl-[acp] + H2O (R04965, EC 4.2.1.59). Catalysed by 3-hydroxyacyl-[acyl-carrier-protein] dehydratase: fabZ.
(20) trans-Dodec-2-enoyl-[acp] <=> Dodecanoyl-[acyl-carrier protein]. Dodecanoyl-[acyl-carrier protein] + NAD+ <=> trans-Dodec-2-enoyl-[acp] + NADH + H+ (R04724, EC 1.3.1.9). Catalysed by enoyl-[acyl-carrier protein] reductase I: TSH58p_04960, TSH58p_15895. Alternatively: Dodecanoyl-[acyl-carrier protein] + NADP+ <=> trans-Dodec-2-enoyl-[acp] + NADPH + H+ (R04725, EC 1.3.1.10). Catalysed by enoyl-[acyl-carrier protein] reductase I: TSH58p_04960, TSH58p_15895.
(21) Dodecanoyl-[acyl-carrier protein] + Malonyl-[acyl-carrier protein] => 3-Oxotetradecanoyl-[acp]. Dodecanoyl-[acyl-carrier protein] + Malonyl-[acyl-carrier protein] <=> 3-Oxotetradecanoyl-[acp] + CO2 + Acyl-carrier protein (R04726, EC 2.3.1.179). Catalysed by 3-oxoacyl-[acyl-carrier-protein] synthase II: fabF.
(22) 3-Oxotetradecanoyl-[acp] <=> (3R)-3-Hydroxytetradecanoyl-[acyl-carrier protein]. (3R)-3-Hydroxytetradecanoyl-[acyl-carrier protein] + NADP+ <=> 3-Oxotetradecanoyl-[acp] + NADPH + H+ (R04566, EC 1.1.1.100). Catalysed by 3-oxoacyl-[acyl-carrier protein] reductase: TSH58p_00025, TSH58p_00695, TSH58p_01010, TSH58p_03385, TSH58p_04055, fabG, TSH58p_25785, TSH58p_28385, TSH58p_29150, TSH58p_29220, TSH58p_31900.
(23) (3R)-3-Hydroxytetradecanoyl-[acyl-carrier protein] <=> trans-Tetradec-2-enoyl-[acp]. (3R)-3-Hydroxytetradecanoyl-[acyl-carrier protein] <=> trans-Tetradec-2-enoyl-[acp] + H2O (R04568, EC 4.2.1.59). Catalysed by 3-hydroxyacyl-[acyl-carrier-protein] dehydratase: fabZ.
(24) trans-Tetradec-2-enoyl-[acp] <=> Tetradecanoyl-[acp]. Tetradecanoyl-[acp] + NAD+ <=> trans-Tetradec-2-enoyl-[acp] + NADH + H+ (R04966, EC 1.3.1.9). Catalysed by enoyl-[acyl-carrier protein] reductase I: TSH58p_04960, TSH58p_15895. Alternatively: Tetradecanoyl-[acp] + NADP+ <=> trans-Tetradec-2-enoyl-[acp] + NADPH + H+ (R04967, EC 1.3.1.10). Catalysed by enoyl-[acyl-carrier protein] reductase I: TSH58p_04960, TSH58p_15895.
(25) Tetradecanoyl-[acp] + Malonyl-[acyl-carrier protein] => 3-Oxohexadecanoyl-[acp]. Tetradecanoyl-[acp] + Malonyl-[acyl-carrier protein] <=> 3-Oxohexadecanoyl-[acp] + CO2 + Acyl-carrier protein (R04968, EC 2.3.1.179). Catalysed by 3-oxoacyl-[acyl-carrier-protein] synthase II: fabF.
(26) 3-Oxohexadecanoyl-[acp] <=> (3R)-3-Hydroxypalmitoyl-[acyl-carrier protein]. (3R)-3-Hydroxypalmitoyl-[acyl-carrier protein] + NADP+ <=> 3-Oxohexadecanoyl-[acp] + NADPH + H+ (R04543, EC 1.1.1.100). Catalysed by 3-oxoacyl-[acyl-carrier protein] reductase: TSH58p_00025, TSH58p_00695, TSH58p_01010, TSH58p_03385, TSH58p_04055, fabG, TSH58p_25785, TSH58p_28385, TSH58p_29150, TSH58p_29220, TSH58p_31900.
(27) (3R)-3-Hydroxypalmitoyl-[acyl-carrier protein] <=> trans-Hexadec-2-enoyl-[acp]. (3R)-3-Hydroxypalmitoyl-[acyl-carrier protein] <=> trans-Hexadec-2-enoyl-[acp] + H2O (R04544, EC 4.2.1.59). Catalysed by 3-hydroxyacyl-[acyl-carrier-protein] dehydratase: fabZ.
(28) trans-Hexadec-2-enoyl-[acp] <=> Hexadecanoyl-[acp]. Hexadecanoyl-[acp] + NAD+ <=> trans-Hexadec-2-enoyl-[acp] + NADH + H+ (R04969, EC 1.3.1.9). Catalysed by enoyl-[acyl-carrier protein] reductase I: TSH58p_04960, TSH58p_15895. Alternatively: Hexadecanoyl-[acp] + NADP+ <=> trans-Hexadec-2-enoyl-[acp] + NADPH + H+ (R04970, EC 1.3.1.10). Catalysed by enoyl-[acyl-carrier protein] reductase I: TSH58p_04960, TSH58p_15895.

Reaction sequence 2 (genes listed for only part of it):
(1) Acetyl-CoA <=> Malonyl-CoA. ATP + Acetyl-CoA + HCO3- <=> ADP + Orthophosphate + Malonyl-CoA (R00742, EC 6.4.1.2). Catalysed by acetyl-CoA carboxylase, biotin carboxylase subunit: accC (TSH58p_14645); acetyl-CoA carboxylase carboxyl transferase subunit alpha: TSH58p_12895; acetyl-CoA carboxylase carboxyl transferase subunit beta: TSH58p_12300; acetyl-CoA carboxylase biotin carboxyl carrier protein: accB (TSH58p_14640).
(2) Malonyl-CoA => Malonyl-[acyl-carrier protein]. Malonyl-CoA + Acyl-carrier protein <=> CoA + Malonyl-[acyl-carrier protein] (R01626, EC 2.3.1.39). Catalysed by [acyl-carrier-protein] S-malonyltransferase: fabD (TSH58p_04050).
(3) From the substrate of step 1: Acetyl-CoA => Acetyl-[acyl-carrier protein]. Reaction R01624.
(4) Acetyl-[acyl-carrier protein] + Malonyl-[acyl-carrier protein] => Acetoacetyl-[acp]. Reaction R04355 (fabF), as in step 1 of reaction sequence 1.
  Alternative to steps 3-4: Acetyl-CoA + Malonyl-[acyl-carrier protein] => Acetoacetyl-[acp]. Acetyl-CoA + Malonyl-[acyl-carrier protein] <=> Acetoacetyl-[acp] + CoA + CO2 (R10707, EC 2.3.1.180). Catalysed by 3-oxoacyl-[acyl-carrier-protein] synthase III: TSH58p_17320, TSH58p_29155, TSH58p_29225.

Further reactions:
  Hexadecanoic acid => Palmitoyl-CoA. ATP + Hexadecanoic acid + CoA <=> AMP + Palmitoyl-CoA + Diphosphate (R01280, EC 6.2.1.3). Catalysed by long-chain-fatty-acid---CoA ligase: TSH58p_00415, TSH58p_03845, TSH58p_21290, TSH58p_24905, TSH58p_31265.
  Acyl-[acyl-carrier protein] + Malonyl-[acyl-carrier protein] => 3-Oxoacyl-[acyl-carrier protein]. Acyl-[acyl-carrier protein] + Malonyl-[acyl-carrier protein] <=> 3-Oxoacyl-[acyl-carrier protein] + CO2 + Acyl-carrier protein (R02768, EC 2.3.1.179). Catalysed by 3-oxoacyl-[acyl-carrier-protein] synthase II: fabF.
  3-Oxoacyl-[acyl-carrier protein] <=> (3R)-3-Hydroxyacyl-[acyl-carrier protein]. (3R)-3-Hydroxyacyl-[acyl-carrier protein] + NADP+ <=> 3-Oxoacyl-[acyl-carrier protein] + NADPH + H+ (R02767, EC 1.1.1.100). Catalysed by 3-oxoacyl-[acyl-carrier protein] reductase: TSH58p_00025, TSH58p_00695, TSH58p_01010, TSH58p_03385, TSH58p_04055, fabG, TSH58p_25785, TSH58p_28385, TSH58p_29150, TSH58p_29220, TSH58p_31900.
  (3R)-3-Hydroxyacyl-[acyl-carrier protein] <=> trans-2,3-Dehydroacyl-[acyl-carrier protein]. (3R)-3-Hydroxyacyl-[acyl-carrier protein] <=> trans-2,3-Dehydroacyl-[acyl-carrier protein] + H2O (R10208, EC 4.2.1.59). Catalysed by 3-hydroxyacyl-[acyl-carrier-protein] dehydratase: fabZ.
  trans-2,3-Dehydroacyl-[acyl-carrier protein] <=> Acyl-[acyl-carrier protein]. Acyl-[acyl-carrier protein] + NAD+ <=> trans-2,3-Dehydroacyl-[acyl-carrier protein] + NADH + H+ (R01403, EC 1.3.1.9). Catalysed by enoyl-[acyl-carrier protein] reductase I: TSH58p_04960, TSH58p_15895.
  trans-2,3-Dehydroacyl-[acyl-carrier protein] <=> Acyl-[acyl-carrier protein]. Acyl-[acyl-carrier protein] + NADP+ <=> trans-2,3-Dehydroacyl-[acyl-carrier protein] + NADPH + H+ (R01404, EC 1.3.1.10). Catalysed by enoyl-[acyl-carrier protein] reductase I: TSH58p_04960, TSH58p_15895.
  Hexadecanoyl-[acp] + Malonyl-[acyl-carrier protein] => 3-Oxostearoyl-[acp]. Hexadecanoyl-[acp] + Malonyl-[acyl-carrier protein] <=> 3-Oxostearoyl-[acp] + Acyl-carrier protein + CO2 (R07762, EC 2.3.1.179). Catalysed by 3-oxoacyl-[acyl-carrier-protein] synthase II: fabF.
  3-Oxostearoyl-[acp] <=> (3R)-3-Hydroxyoctadecanoyl-[acyl-carrier protein]. 3-Oxostearoyl-[acp] + NADPH + H+ <=> (3R)-3-Hydroxyoctadecanoyl-[acyl-carrier protein] + NADP+ (R07763, EC 1.1.1.100). Catalysed by 3-oxoacyl-[acyl-carrier protein] reductase: TSH58p_00025, TSH58p_00695, TSH58p_01010, TSH58p_03385, TSH58p_04055, fabG, TSH58p_25785, TSH58p_28385, TSH58p_29150, TSH58p_29220, TSH58p_31900.
  (3R)-3-Hydroxyoctadecanoyl-[acyl-carrier protein] <=> (2E)-Octadecenoyl-[acp]. (3R)-3-Hydroxyoctadecanoyl-[acyl-carrier protein] <=> (2E)-Octadecenoyl-[acp] + H2O (R07764, EC 2.3.1.-, 4.2.1.-). Catalysed by 3-hydroxyacyl-[acyl-carrier-protein] dehydratase: fabZ.
  (2E)-Octadecenoyl-[acp] <=> Octadecanoyl-[acyl-carrier protein]. (2E)-Octadecenoyl-[acp] + NADH + H+ <=> Octadecanoyl-[acyl-carrier protein] + NAD+ (R07765, EC 1.3.1.9). Catalysed by enoyl-[acyl-carrier protein] reductase I: TSH58p_04960, TSH58p_15895.
  Long-chain fatty acid => Long-chain acyl-CoA. ATP + Long-chain fatty acid + CoA <=> AMP + Diphosphate + Long-chain acyl-CoA (R00390, EC 6.2.1.3). Catalysed by long-chain-fatty-acid---CoA ligase: TSH58p_00415, TSH58p_03845, TSH58p_21290, TSH58p_24905, TSH58p_31265.

Name of this pathway: Fatty acid biosynthesis - Azospirillum sp. TSH58
KEGG pathway azt00061
Class: Metabolism > Lipid metabolism

Modules complete in this genome:
  beta-Oxidation, acyl-CoA synthesis (M00086)
  Fatty acid biosynthesis, initiation (M00082)
  Fatty acid biosynthesis, elongation (M00083)
